Betalain biosynthesis in Mycobacterium sp. MOTT36Y
Subsystem of Path2Models BMID000000142754, a genome-scale metabolic model of Mycobacterium sp. MOTT36Y. It holds 1 reaction and 1 gene.
The model assigns no subsystems; reactions are grouped by the KEGG pathway of their KEGG reaction, so a group may be only a fragment of its pathway. Arrows are two-way because the pipeline did not curate directions.

- H(+) + S-adenosyl-L-homocysteine + 3-methoxytyramine <=> S-adenosyl-L-methionine + dopamine in the intracellular. S-Adenosyl-L-methionine:catechol O-methyltransferase (EC 2.1.1.6), encoded by W7S_14475.